GCF_964248195.1 (pascalaldo/bigg_models_data): Galactose metabolism
Organism: an organism or community that the file does not name
4 reactions and 5 genes.
The model file names no subsystems; reactions are grouped by the subsystem or pathway that their identifiers have in BiGG, VMH, KEGG or MetaCyc, so a group may be only a fragment of its pathway.

reaction | equation | compartment | EC | gene rule | PMID
GAL6PI: Galactose-6-phosphate isomerase | D-Galactose 6-phosphate <=> D-Tagatose 6-phosphate | cytosol | - | CLOINNGCF_964248195_16345 and CLOINNGCF_964248195_20720 | -
CT6PT | CTP + D-Tagatose 6-phosphate => CDP + H+ + D-Tagatose 1,6-biphosphate | cytosol | - | CLOINNGCF_964248195_06170 | -
UT6PT | D-Tagatose 6-phosphate + UTP => H+ + D-Tagatose 1,6-biphosphate + UDP | cytosol | - | CLOINNGCF_964248195_06170 | -
GALM2: Aldose 1-epimerase (galactose) | Beta D-Galactose => D-Galactose | cytosol | 5.1.3.3 | CLOINNGCF_964248195_12205 or CLOINNGCF_964248195_14420 | -

Genes: CLOINNGCF_964248195_06170, CLOINNGCF_964248195_16345, CLOINNGCF_964248195_20720, CLOINNGCF_964248195_12205, CLOINNGCF_964248195_14420